Transport in Mus musculus (part 3 of 3)
Subsystem of RAW264_7_v3 (chebaleksandr/MACROPHAGE_BI_2018), a genome-scale metabolic model of Mus musculus. It holds 476 reactions and 190 genes.

254. Hydrogen peroxide transport via diffusion, mitochondria
   Hydrogen peroxide [cytoplasm] <=> Hydrogen peroxide [mitochondrion]

255. Hydrogen peroxide nuclear transport
   Hydrogen peroxide [cytoplasm] <=> Hydrogen peroxide [nucleus]

256. Hydrogen peroxide transport via diffusion, glyoxysome
   Hydrogen peroxide [cytoplasm] <=> Hydrogen peroxide [peroxisome]

257. H2O endoplasmic reticulum transport
   H2O [cytoplasm] <=> H2O [endoplasmic_reticulum]

258. H2O transport, lysosomal
   H2O [cytoplasm] <=> H2O [lysosome]

259. H2O transport  nuclear
   H2O [nucleus] <=> H2O [cytoplasm]

260. H2O transport  peroxisomal
   H2O [cytoplasm] <=> H2O [peroxisome]

261. Hyaluronan transport, extracellular to lysosome, EC 3.2.1.35
   hyaluronan [extracellular] => hyaluronan [lysosome]

262. Palmitate ER export
   Hexadecanoate (n-C16:0) [endoplasmic_reticulum] => Hexadecanoate (n-C16:0) [cytoplasm]

263. Fatty acid electroneutral transport
   Hexadecanoate (n-C16:0) [cytoplasm] + Sodium [cytoplasm] <=> Hexadecanoate (n-C16:0) [extracellular] + Sodium [extracellular]
   Genes: (Slc27a1) or (Slc27a4) or (Slc27a1) or (Slc27a3)

264. HDCAtr
   Hexadecanoate (n-C16:0) [extracellular] <=> Hexadecanoate (n-C16:0) [cytoplasm]

265. HDCEAtr
   Hexadecenoate (n-C16:1) [extracellular] <=> Hexadecenoate (n-C16:1) [cytoplasm]

266. Hdd2coa intracellular transport
   trans-Hexadec-2-enoyl-CoA [cytoplasm] <=> trans-Hexadec-2-enoyl-CoA [peroxisome]

267. L-histidine transport in via sodium symport
   L-Histidine [extracellular] + Sodium [extracellular] => L-Histidine [cytoplasm] + Sodium [cytoplasm]
   Genes: (Slc6a14) or (Slc38a2)

268. Histidine transport (Na, H coupled)
   H+ [cytoplasm] + L-Histidine [extracellular] + 2 Sodium [extracellular] <=> H+ [extracellular] + L-Histidine [cytoplasm] + 2 Sodium [cytoplasm]
   Genes: Slc38a3

269. Hydroxymethylglutaryl CoA reversible mitochondrial transport
   Hydroxymethylglutaryl-CoA [cytoplasm] <=> Hydroxymethylglutaryl-CoA [mitochondrion]

270. Hydroxymethylglutaryl-CoA reversible peroxisomal transport
   Hydroxymethylglutaryl-CoA [cytoplasm] <=> Hydroxymethylglutaryl-CoA [peroxisome]

271. Hydroxypyruate transport, peroxisomal
   Hydroxypyruvate [cytoplasm] <=> Hydroxypyruvate [peroxisome]

272. Hypoxanthine diffusion in peroxisome
   Hypoxanthine [cytoplasm] => Hypoxanthine [peroxisome]

273. Uncoupling protein
   H+ [cytoplasm] => H+ [mitochondrion]
   Genes: (Slc25a14) or (Ucp3) or (Ucp3) or (Ucp2) or (Slc25a14) or (Ucp1) or (Slc25a27)

274. H transporter, endoplasmic reticulum
   H+ [cytoplasm] <=> H+ [endoplasmic_reticulum]

275. H transporter, peroxisome
   H+ [cytoplasm] <=> H+ [peroxisome]

276. IDP nuclear transport
   IDP [cytoplasm] <=> IDP [nucleus]

277. L-isoleucine transport via diffusion (extracellular to cytosol)
   L-Isoleucine [extracellular] <=> L-Isoleucine [cytoplasm]
   Genes: (Slc43a1) or (Slc43a2)

278. ILEt5m
   L-Isoleucine [cytoplasm] <=> L-Isoleucine [mitochondrion]

279. INSTt2r
   H+ [extracellular] + myo-Inositol [extracellular] <=> H+ [cytoplasm] + myo-Inositol [cytoplasm]
   Genes: Slc2a13

280. Inosine transport (diffusion)
   Inosine [extracellular] <=> Inosine [cytoplasm]
   Genes: (Slc29a2) or (Slc29a1)

281. Inosine transport in via sodium symport
   Inosine [extracellular] + Sodium [extracellular] => Inosine [cytoplasm] + Sodium [cytoplasm]
   Genes: (Slc28a2) or (Slc28a3)

282. Inosine transport in via sodium (1:2) symport
   Inosine [extracellular] + 2 Sodium [extracellular] => Inosine [cytoplasm] + 2 Sodium [cytoplasm]
   Genes: Slc28a3

283. ITP nuclear transport
   ITP [cytoplasm] <=> ITP [nucleus]

284. Fatty acid intracellular transport
   lignocericyl coenzyme A [cytoplasm] <=> lignocericyl coenzyme A [peroxisome]

285. Fatty acid transport via diffusion
   linoelaidic acid (all trans C18:2) [extracellular] <=> linoelaidic acid (all trans C18:2) [cytoplasm]

286. L lactate reversible transport via proton symport
   H+ [extracellular] + L-Lactate [extracellular] <=> H+ [cytoplasm] + L-Lactate [cytoplasm]
   Genes: (Slc16a7) or (Slc16a8) or (Slc16a1) or (Slc16a3)

287. Mannose transport (uniport)
   D-Mannose [extracellular] <=> D-Mannose [cytoplasm]
   Genes: (Slc2a1) or (Slc2a3) or (Slc2a2)

288. Methanol transporter, lysosome
   Methanol [cytoplasm] <=> Methanol [lysosome]

289. 3-mercaptolactate-cysteine disulfide transport, extracellular
   3-mercaptolactate-cysteine disulfide [cytoplasm] => 3-mercaptolactate-cysteine disulfide [extracellular]

290. L-methionine transport in via sodium symport
   L-Methionine [extracellular] + Sodium [extracellular] => L-Methionine [cytoplasm] + Sodium [cytoplasm]
   Genes: (Slc38a1) or (Slc6a14) or (Slc38a2) or (Slc22a5)

291. L-methionine transport via diffusion (extracellular to cytosol)
   L-Methionine [extracellular] <=> L-Methionine [cytoplasm]
   Genes: (Slc43a1) or (Slc43a2)

292. Inositol 1,4-bisphosphate nuclear transport (diffusion)
   1D-myo-Inositol 1;4-bisphosphate [cytoplasm] <=> 1D-myo-Inositol 1;4-bisphosphate [nucleus]

293. Inositol 1-phosphate nuclear transport (diffusion)
   1D-myo-Inositol 1-phosphate [cytoplasm] <=> 1D-myo-Inositol 1-phosphate [nucleus]

294. NADH transporter, peroxisome
   NADH [cytoplasm] => NADH [peroxisome]

295. NADH transporter, endoplasmic reticulum
   NADH [cytoplasm] => NADH [endoplasmic_reticulum]

296. NADPH transporter, endoplasmic reticulum
   NADPH [cytoplasm] => NADPH [endoplasmic_reticulum]

297. NADPH transport, glyoxysome
   NADPH [cytoplasm] => NADPH [peroxisome]

298. NADP transporter, endoplasmic reticulum
   NADP+ [endoplasmic_reticulum] => NADP+ [cytoplasm]

299. NADP transport, glyoxysome
   NADP+ [peroxisome] => NADP+ [cytoplasm]

300. NAD transport  nuclear through pores
   NAD+ [nucleus] <=> NAD+ [cytoplasm]

301. NAD transporter, peroxisome
   NADH [peroxisome] => NADH [cytoplasm]

302. NAD transporter, endoplasmic reticulum
   NAD+ [endoplasmic_reticulum] => NAD+ [cytoplasm]

303. Sodium transport (uniport)
   Sodium [extracellular] <=> Sodium [cytoplasm]
   Genes: (Slc5a3) or (Slc5a1) or (Slc5a5)

304. Sodium proton antiporter  HNA is 11
   H+ [extracellular] + Sodium [cytoplasm] <=> H+ [cytoplasm] + Sodium [extracellular]
   Genes: (Slc9a4) or (Slc9a1) or (Slc9a3) or (Slc9a2) or (Slc9a5)

305. Sodium/ammonium proton antiporter
   Sodium [cytoplasm] + Ammonium [extracellular] <=> Sodium [extracellular] + Ammonium [cytoplasm]
   Genes: (Slc9a1) or (Slc9a3) or (Slc9a2)

306. Ammonia nuclear transport
   Ammonium [cytoplasm] <=> Ammonium [nucleus]

307. Ammonia peroxisomal transport
   Ammonium [cytoplasm] <=> Ammonium [peroxisome]

308. NICRNT transport, nuclear trhough pore
   Nicotinate D-ribonucleotide [cytoplasm] <=> Nicotinate D-ribonucleotide [nucleus]

309. NMN transport, nuclear trhough pore
   NMN [cytoplasm] <=> NMN [nucleus]

310. NO transport (diffusion)
   Nitric oxide [extracellular] <=> Nitric oxide [cytoplasm]

311. Fatty acid intracellular transport
   nervonyl coenzyme A [cytoplasm] <=> nervonyl coenzyme A [peroxisome]

312. Superoxide anion transport via diffusion (extracellular)
   Superoxide anion [cytoplasm] <=> Superoxide anion [extracellular]

313. Superoxide anion transport via diffusion (mitochondria)
   Superoxide anion [cytoplasm] <=> Superoxide anion [mitochondrion]

314. Superoxide anion transport via diffusion (nucleus)
   Superoxide anion [cytoplasm] <=> Superoxide anion [nucleus]

315. Superoxide anion transport via diffusion (peroxisome)
   Superoxide anion [cytoplasm] <=> Superoxide anion [peroxisome]

316. O2 transport  diffusion
   O2 [extracellular] <=> O2 [cytoplasm]

317. O2  transport  endoplasmic reticulum
   O2 [cytoplasm] <=> O2 [endoplasmic_reticulum]

318. O2 transport  diffusion
   O2 [cytoplasm] <=> O2 [mitochondrion]

319. O2 transport (diffusion), nucleus
   O2 [cytoplasm] <=> O2 [nucleus]

320. O2 transport glycosome
   O2 [cytoplasm] <=> O2 [peroxisome]

321. Octanoyl-CoA transport, diffusion
   Octanoyl-CoA (n-C8:0CoA) [cytoplasm] => Octanoyl-CoA (n-C8:0CoA) [mitochondrion]

322. Fatty acid intracellular transport
   Octanoyl-CoA (n-C8:0CoA) [cytoplasm] <=> Octanoyl-CoA (n-C8:0CoA) [peroxisome]

323. Fatty acid intracellular transport
   Octadecenoyl-CoA (n-C18:1CoA) [cytoplasm] <=> Octadecenoyl-CoA (n-C18:1CoA) [peroxisome]

324. Ornithine mitochondrial transport via proton antiport
   H+ [cytoplasm] + Ornithine [mitochondrion] <=> H+ [mitochondrion] + Ornithine [cytoplasm]
   Genes: (Slc25a2) or (Slc25a15)

325. Ornithine mitochondrial transport exchange with citruline
   L-Citrulline [cytoplasm] + H+ [cytoplasm] + Ornithine [mitochondrion] <=> L-Citrulline [mitochondrion] + H+ [mitochondrion] + Ornithine [cytoplasm]
   Genes: (Slc25a15) or (Slc25a2)

326. Citrulline transport via diffusion, mitochondria
   L-Citrulline [mitochondrion] <=> L-Citrulline [cytoplasm]
   Genes: (Slc25a2) or (Slc25a15)

327. Phosphatidylinositol 4,5-bisphosphate nuclear transport (diffusion)
   phosphatidylinositol 4;5-bisphosphate (Homo sapiens) [cytoplasm] <=> phosphatidylinositol 4;5-bisphosphate (Homo sapiens) [nucleus]

328. Phosphatidylinositol 4-phosphate nuclear transport (diffusion)
   1-Phosphatidyl-1D-myo-inositol 4-phosphate (Homo sapiens) [cytoplasm] <=> 1-Phosphatidyl-1D-myo-inositol 4-phosphate (Homo sapiens) [nucleus]

329. Phosphatidylinositol nuclear transport (diffusion)
   phosphatidylinositol (homo sapiens) [cytoplasm] <=> phosphatidylinositol (homo sapiens) [nucleus]

330. Phosphatidate scramblase
   phosphatidic acid (homo sapiens) [cytoplasm] <=> phosphatidic acid (homo sapiens) [endoplasmic_reticulum]

331. Phosphatidate transport, nuclear
   phosphatidic acid (homo sapiens) [cytoplasm] <=> phosphatidic acid (homo sapiens) [nucleus]

332. Phosphatidylcholine scramblase
   Phosphatidylcholine (homo sapiens) [cytoplasm] <=> Phosphatidylcholine (homo sapiens) [endoplasmic_reticulum]

333. Phosphatidylethanolamine flippase
   ATP [cytoplasm] + H2O [cytoplasm] + phosphatidylethanolamine (homo sapiens) [cytoplasm] => ADP [cytoplasm] + H+ [cytoplasm] + phosphatidylethanolamine (homo sapiens) [mitochondrion] + Phosphate [cytoplasm]
   Genes: (Atp8a1) or (Atp10a)

334. Phosphatidylethanolamine scramblase
   phosphatidylethanolamine (homo sapiens) [cytoplasm] <=> phosphatidylethanolamine (homo sapiens) [mitochondrion]

335. Phosphatidylethanolamine scramblase
   phosphatidylethanolamine (homo sapiens) [cytoplasm] <=> phosphatidylethanolamine (homo sapiens) [endoplasmic_reticulum]

336. Protoheme transport (mitochondria)
   Protoheme [mitochondrion] <=> Protoheme [cytoplasm]

337. L-phenylalanine transport in via sodium symport
   Sodium [extracellular] + L-Phenylalanine [extracellular] => Sodium [cytoplasm] + L-Phenylalanine [cytoplasm]
   Genes: (Slc38a2) or (Slc7a3) or (Slc6a14) or (Slc7a2) or (Slc38a1) or (Slc7a1) or (Slc38a4)

338. L-phenylalanine transport via diffusion (extracellular to cytosol)
   L-Phenylalanine [extracellular] <=> L-Phenylalanine [cytoplasm]
   Genes: (S0001) or (Slc43a2)

339. Phosphate transport in/out via three Na+ symporter
   3 Sodium [extracellular] + Phosphate [extracellular] <=> 3 Sodium [cytoplasm] + Phosphate [cytoplasm]
   Genes: (Slc34a1) or (Slc34a2)

340. PIt7ir
   3 Sodium [extracellular] + Phosphate [extracellular] => 3 Sodium [cytoplasm] + Phosphate [cytoplasm]
   Genes: (Slc17a4) or (Slc17a3) or (Slc17a2) or (Slc17a1)

341. Phosphate transport in/out via Na+ symporter
   1.5 Sodium [extracellular] + Phosphate [extracellular] <=> 1.5 Sodium [cytoplasm] + Phosphate [cytoplasm]
   Genes: (Slc20a1) or (Slc20a2)

342. Phosphate transport in/out via two Na+ symporter
   2 Sodium [extracellular] + Phosphate [extracellular] <=> 2 Sodium [cytoplasm] + Phosphate [cytoplasm]
   Genes: Slc34a3

343. Phosphate transport, endoplasmic reticulum
   Phosphate [endoplasmic_reticulum] <=> Phosphate [cytoplasm]
   Genes: Slc37a4

344. Phosphate transport, nuclear
   Phosphate [nucleus] <=> Phosphate [cytoplasm]

345. Phosphate transporter, peroxisome
   Phosphate [cytoplasm] <=> Phosphate [peroxisome]

346. Fatty acid intracellular transport
   Palmitoyl-CoA (n-C16:0CoA) [cytoplasm] <=> Palmitoyl-CoA (n-C16:0CoA) [peroxisome]

347. Diphosphate transporter, endoplasmic reticulum
   Diphosphate [cytoplasm] <=> Diphosphate [endoplasmic_reticulum]

348. Diphosphate transporter, peroxisome
   Diphosphate [cytoplasm] <=> Diphosphate [peroxisome]

349. L proline reversible transport via proton symport
   H+ [extracellular] + L-Proline [extracellular] <=> H+ [cytoplasm] + L-Proline [cytoplasm]
   Genes: Slc36a1

350. PROt4(2)r
   2 Sodium [extracellular] + L-Proline [extracellular] <=> 2 Sodium [cytoplasm] + L-Proline [cytoplasm]
   Genes: Slc6a7

351. L proline transport  mitochondrial
   L-Proline [cytoplasm] <=> L-Proline [mitochondrion]

352. Na+/Proline-L symporter
   Sodium [extracellular] + L-Proline [extracellular] => Sodium [cytoplasm] + L-Proline [cytoplasm]
   Genes: (Slc38a4) or (Slc38a1) or (Slc38a2)

353. Phosphatidylserine flippase
   ATP [cytoplasm] + H2O [cytoplasm] + phosphatidylserine (homo sapiens) [cytoplasm] => ADP [cytoplasm] + H+ [cytoplasm] + Phosphate [cytoplasm] + phosphatidylserine (homo sapiens) [mitochondrion]
   Genes: (Atp8a1) or (Atp10a)

354. Pyridoxamine transport via diffusion
   Pyridoxamine [extracellular] <=> Pyridoxamine [cytoplasm]

355. Pyridoxine transport via diffusion
   Pyridoxine [extracellular] <=> Pyridoxine [cytoplasm]

356. Pyridoxal transport via diffusion
   Pyridoxal [extracellular] <=> Pyridoxal [cytoplasm]

357. PYRt2r
   H+ [extracellular] + Pyruvate [extracellular] <=> H+ [cytoplasm] + Pyruvate [cytoplasm]
   Genes: (Slc16a3) or (Slc16a7) or (Slc16a1)

358. Pyruvate mitochondrial transport via proton symport
   H+ [cytoplasm] + Pyruvate [cytoplasm] <=> H+ [mitochondrion] + Pyruvate [mitochondrion]
   Genes: Slc16a1

359. D-ribose transport via diffusion
   D-Ribose [extracellular] <=> D-Ribose [cytoplasm]

360. Ribose transport in via proton symporter
   H+ [extracellular] + D-Ribose [extracellular] => H+ [cytoplasm] + D-Ribose [cytoplasm]

361. Fatty acid intracellular transport
   R total [cytoplasm] <=> R total [lysosome]

362. Sarcosine transport (mitochondrial)
   Sarcosine [cytoplasm] => Sarcosine [mitochondrion]

363. Sph1p transport
   Sphinganine 1-phosphate [cytoplasm] <=> Sphinganine 1-phosphate [extracellular]

364. Sphingosine intracellular transport
   Sphingosine [cytoplasm] <=> Sphingosine [lysosome]

365. Sphingosine intracellular transport
   Sphingosine [cytoplasm] <=> Sphingosine [endoplasmic_reticulum]

366. Sphingomyelin intracellular transport
   sphingomyelin (homo sapiens) [cytoplasm] <=> sphingomyelin (homo sapiens) [lysosome]

367. Sphingosine-1-phosphate transport
   Sphingosine 1-phosphate [cytoplasm] <=> Sphingosine 1-phosphate [endoplasmic_reticulum]

368. Fatty acid intracellular transport
   Stearoyl-CoA (n-C18:0CoA) [cytoplasm] <=> Stearoyl-CoA (n-C18:0CoA) [peroxisome]

369. Succinate transport via sodium symport
   3 Sodium [extracellular] + Succinate [extracellular] <=> 3 Sodium [cytoplasm] + Succinate [cytoplasm]
   Genes: (Slc13a3) or (Slc13a3)

370. SUCCt2m
   Phosphate [mitochondrion] + Succinate [cytoplasm] <=> Phosphate [cytoplasm] + Succinate [mitochondrion]
   Genes: Slc25a10

371. TAURt4(2)r
   2 Sodium [extracellular] + Taurine [extracellular] <=> 2 Sodium [cytoplasm] + Taurine [cytoplasm]
   Genes: Slc6a6

372. Thiamine transport in via proton  antiport
   H+ [cytoplasm] + Thiamin [extracellular] <=> H+ [extracellular] + Thiamin [cytoplasm]
   Genes: (S0001) or (Slc19a2)

373. 2,3,4,5-Tetrahydropyridine-2-carboxylate transport, peroxisomal
   2;3;4;5-Tetrahydropyridine-2-carboxylate [cytoplasm] <=> 2;3;4;5-Tetrahydropyridine-2-carboxylate [peroxisome]

374. Thymine reversible transport via facilated diffusion
   Thymine [extracellular] <=> Thymine [cytoplasm]
   Genes: Slc29a2

375. Fatty acid intracellular transport
   timnodonyl coenzyme A [cytoplasm] <=> timnodonyl coenzyme A [peroxisome]

376. L-tryptophan transport
   L-Tryptophan [extracellular] <=> L-Tryptophan [cytoplasm]
   Genes: Slc16a10 or Slc36a4

377. TTDCAt
   tetradecanoate (n-C14:0) [extracellular] => tetradecanoate (n-C14:0) [cytoplasm]

378. L-tyrosine transport
   L-Tyrosine [extracellular] <=> L-Tyrosine [cytoplasm]
   Genes: Slc16a10

379. Urate export from peroxisome
   Urate [peroxisome] => Urate [cytoplasm]

380. Urate export from cytosol
   Urate [cytoplasm] => Urate [extracellular]

381. Uracil transport via facilated diffusion
   Uracil [extracellular] <=> Uracil [cytoplasm]
   Genes: Slc29a2

382. Urea transport via facilitate diffusion
   Urea [extracellular] <=> Urea [cytoplasm]
   Genes: (Slc5a1) or (Slc14a1) or (Slc5a5) or (Slc14a2)

383. Urea, water cotransport
   H2O [extracellular] + Urea [extracellular] <=> H2O [cytoplasm] + Urea [cytoplasm]
   Genes: Slc5a1

384. Uridine facilated transport in cytosol
   Uridine [extracellular] <=> Uridine [cytoplasm]
   Genes: (Slc29a2) or (Slc29a1)

385. Uridine transport in via sodium symport
   Sodium [extracellular] + Uridine [extracellular] => Sodium [cytoplasm] + Uridine [cytoplasm]
   Genes: (Slc28a1) or (Slc28a1) or (Slc28a3) or (Slc28a2)

386. Uridine transport in via sodium symport (1:2)
   2 Sodium [extracellular] + Uridine [extracellular] => 2 Sodium [cytoplasm] + Uridine [cytoplasm]
   Genes: Slc28a3

387. Fatty acid transport via diffusion
   vaccenic acid [extracellular] <=> vaccenic acid [cytoplasm]

388. L-valine transport via diffusion (extracellular to cytosol)
   L-Valine [extracellular] <=> L-Valine [cytoplasm]
   Genes: (Slc43a1) or (Slc43a2)

389. Valine reversible mitochondrial transport
   L-Valine [cytoplasm] <=> L-Valine [mitochondrion]

390. Vitamin D3 release
   Vitamin D3 [cytoplasm] => Vitamin D3 [extracellular]

391. Xanthine diffusion in peroxisome
   Xanthine [cytoplasm] => Xanthine [peroxisome]

392. Fatty acid transport via diffusion
   adrenic acid [extracellular] <=> adrenic acid [cytoplasm]

393. Fatty acid electroneutral transport
   adrenic acid [cytoplasm] + Sodium [cytoplasm] <=> adrenic acid [extracellular] + Sodium [extracellular]
   Genes: (Slc27a5) or (Slc27a2)

394. Fatty acid transport via diffusion
   arachidonic acid [extracellular] <=> arachidonic acid [cytoplasm]

395. Fatty acid electroneutral transport
   arachidonic acid [cytoplasm] + Sodium [cytoplasm] <=> arachidonic acid [extracellular] + Sodium [extracellular]
   Genes: Slc27a5

396. Fatty acid transport via diffusion
   Arachidic acid [extracellular] <=> Arachidic acid [cytoplasm]

397. Fatty acid electroneutral transport
   Arachidic acid [cytoplasm] + Sodium [cytoplasm] <=> Arachidic acid [extracellular] + Sodium [extracellular]
   Genes: Slc27a5

398. Arginine/Lysine exchanger (Arg in)
   L-Arginine [extracellular] + L-Lysine [cytoplasm] => L-Arginine [cytoplasm] + L-Lysine [extracellular]
   Genes: Slc7a6 and Slc3a2

399. L-lysine transport in via sodium symport
   L-Lysine [extracellular] + Sodium [extracellular] => L-Lysine [cytoplasm] + Sodium [cytoplasm]
   Genes: (Slc6a14) or (Slc22a5)

400. L-lysine transport, peroxisomal (irreversible)
   L-Lysine [cytoplasm] => L-Lysine [peroxisome]

401. Lysine mitochondrial transport via ornithine carrier
   H+ [mitochondrion] + L-Lysine [cytoplasm] <=> H+ [cytoplasm] + L-Lysine [mitochondrion]
   Genes: (Slc25a2) or (Slc25a15)

402. LYStiDF
   L-Lysine [extracellular] => L-Lysine [cytoplasm]
   Genes: (Slc7a1) or (Slc7a2) or (Slc38a4) or (Slc7a3)

403. Fatty acid transport via diffusion
   cervonic acid; C22:6 n-3 [extracellular] <=> cervonic acid; C22:6 n-3 [cytoplasm]

404. Fatty acid electroneutral transport
   cervonic acid; C22:6 n-3 [cytoplasm] + Sodium [cytoplasm] <=> cervonic acid; C22:6 n-3 [extracellular] + Sodium [extracellular]
   Genes: (Slc27a5) or (Slc27a2)

405. DADP transport via dCDP antiport
   dADP [cytoplasm] + dCDP [mitochondrion] => dADP [mitochondrion] + dCDP [cytoplasm]
   Genes: Slc25a19

406. DUDP transport via dADP antiport
   dADP [mitochondrion] + dUDP [cytoplasm] => dADP [cytoplasm] + dUDP [mitochondrion]
   Genes: Slc25a19

407. DADP transport via dGDP antiport
   dADP [cytoplasm] + dGDP [mitochondrion] => dADP [mitochondrion] + dGDP [cytoplasm]
   Genes: Slc25a19

408. DTDP transport via dADP antiport
   dADP [mitochondrion] + dTDP [cytoplasm] => dADP [cytoplasm] + dTDP [mitochondrion]
   Genes: Slc25a19

409. DADP transport via ADP antiport
   ADP [mitochondrion] + dADP [cytoplasm] => ADP [cytoplasm] + dADP [mitochondrion]
   Genes: Slc25a19

410. DCDP transport via dADP antiport
   dADP [mitochondrion] + dCDP [cytoplasm] => dADP [cytoplasm] + dCDP [mitochondrion]
   Genes: Slc25a19

411. DADP transport via ATP antiport
   ATP [mitochondrion] + dADP [cytoplasm] => ATP [cytoplasm] + dADP [mitochondrion]
   Genes: Slc25a19

412. DGDP transport via dADP antiport
   dADP [mitochondrion] + dGDP [cytoplasm] => dADP [cytoplasm] + dGDP [mitochondrion]
   Genes: Slc25a19

413. DADP transport via dUDP antiport
   dADP [cytoplasm] + dUDP [mitochondrion] => dADP [mitochondrion] + dUDP [cytoplasm]
   Genes: Slc25a19

414. DUTP transport via dADP antiport
   dADP [mitochondrion] + dUTP [cytoplasm] => dADP [cytoplasm] + dUTP [mitochondrion]
   Genes: Slc25a19

415. DADP transport via dTDP antiport
   dADP [cytoplasm] + dTDP [mitochondrion] => dADP [mitochondrion] + dTDP [cytoplasm]
   Genes: Slc25a19

416. DTTP transport via dADP antiport
   dADP [mitochondrion] + dTTP [cytoplasm] => dADP [cytoplasm] + dTTP [mitochondrion]
   Genes: Slc25a19

417. DCTP transport via dADP antiport
   dADP [mitochondrion] + dCTP [cytoplasm] => dADP [cytoplasm] + dCTP [mitochondrion]
   Genes: Slc25a19

418. DGTP transport via dADP antiport
   dADP [mitochondrion] + dGTP [cytoplasm] => dADP [cytoplasm] + dGTP [mitochondrion]
   Genes: Slc25a19

419. Deoxynucleotide carrier (datp), mitochondrial
   dADP [mitochondrion] + dATP [cytoplasm] => dADP [cytoplasm] + dATP [mitochondrion]
   Genes: Slc25a19

420. DTDP transport via ATP antiport
   ATP [mitochondrion] + dTDP [cytoplasm] => ATP [cytoplasm] + dTDP [mitochondrion]
   Genes: Slc25a19

421. DUDP transport via dTDP antiport
   dTDP [mitochondrion] + dUDP [cytoplasm] => dTDP [cytoplasm] + dUDP [mitochondrion]
   Genes: Slc25a19

422. DTDP transport via dUDP antiport
   dTDP [cytoplasm] + dUDP [mitochondrion] => dTDP [mitochondrion] + dUDP [cytoplasm]
   Genes: Slc25a19

423. DCDP transport via dTDP antiport
   dCDP [cytoplasm] + dTDP [mitochondrion] => dCDP [mitochondrion] + dTDP [cytoplasm]
   Genes: Slc25a19

424. DUDP transport via dCDP antiport
   dCDP [mitochondrion] + dUDP [cytoplasm] => dCDP [cytoplasm] + dUDP [mitochondrion]
   Genes: Slc25a19

425. DCDP transport via dUDP antiport
   dCDP [cytoplasm] + dUDP [mitochondrion] => dCDP [mitochondrion] + dUDP [cytoplasm]
   Genes: Slc25a19

426. DTDP transport via dCDP antiport
   dCDP [mitochondrion] + dTDP [cytoplasm] => dCDP [cytoplasm] + dTDP [mitochondrion]
   Genes: Slc25a19

427. DCDP transport via dGDP antiport
   dCDP [cytoplasm] + dGDP [mitochondrion] => dCDP [mitochondrion] + dGDP [cytoplasm]
   Genes: Slc25a19

428. DGDP transport via dCDP antiport
   dCDP [mitochondrion] + dGDP [cytoplasm] => dCDP [cytoplasm] + dGDP [mitochondrion]
   Genes: Slc25a19

429. DCDP transport via ATP antiport
   ATP [mitochondrion] + dCDP [cytoplasm] => ATP [cytoplasm] + dCDP [mitochondrion]
   Genes: Slc25a19

430. DATP transport via dCDP antiport
   dATP [cytoplasm] + dCDP [mitochondrion] => dATP [mitochondrion] + dCDP [cytoplasm]
   Genes: Slc25a19

431. DUTP transport via dCDP antiport
   dCDP [mitochondrion] + dUTP [cytoplasm] => dCDP [cytoplasm] + dUTP [mitochondrion]
   Genes: Slc25a19

432. DTTP transport via dCDP antiport
   dCDP [mitochondrion] + dTTP [cytoplasm] => dCDP [cytoplasm] + dTTP [mitochondrion]
   Genes: Slc25a19

433. Deoxynucleotide carrier (dctp), mitochondrial
   dCDP [mitochondrion] + dCTP [cytoplasm] => dCDP [cytoplasm] + dCTP [mitochondrion]
   Genes: Slc25a19

434. DGTP transport via dCDP antiport
   dCDP [mitochondrion] + dGTP [cytoplasm] => dCDP [cytoplasm] + dGTP [mitochondrion]
   Genes: Slc25a19

435. DUDP transport via dGDP antiport
   dGDP [mitochondrion] + dUDP [cytoplasm] => dGDP [cytoplasm] + dUDP [mitochondrion]
   Genes: Slc25a19

436. DGDP transport via ATP antiport
   ATP [mitochondrion] + dGDP [cytoplasm] => ATP [cytoplasm] + dGDP [mitochondrion]
   Genes: Slc25a19

437. DTDP transport via dGTP antiport
   dGDP [mitochondrion] + dTDP [cytoplasm] => dGDP [cytoplasm] + dTDP [mitochondrion]
   Genes: Slc25a19

438. DGDP transport via dUDP antiport
   dGDP [cytoplasm] + dUDP [mitochondrion] => dGDP [mitochondrion] + dUDP [cytoplasm]
   Genes: Slc25a19

439. DUTP transport via dGDP antiport
   dGDP [mitochondrion] + dUTP [cytoplasm] => dGDP [cytoplasm] + dUTP [mitochondrion]
   Genes: Slc25a19

440. DGDP transport via dTDP antiport
   dGDP [cytoplasm] + dTDP [mitochondrion] => dGDP [mitochondrion] + dTDP [cytoplasm]
   Genes: Slc25a19

441. DTTP transport via dGDP antiport
   dGDP [mitochondrion] + dTTP [cytoplasm] => dGDP [cytoplasm] + dTTP [mitochondrion]
   Genes: Slc25a19

442. DCTP transport via dGDP antiport
   dCTP [cytoplasm] + dGDP [mitochondrion] => dCTP [mitochondrion] + dGDP [cytoplasm]
   Genes: Slc25a19

443. DGTP transport via dGDP antiport
   dGDP [mitochondrion] + dGTP [cytoplasm] => dGDP [cytoplasm] + dGTP [mitochondrion]
   Genes: Slc25a19

444. DATP transport via dGDP antiport
   dATP [cytoplasm] + dGDP [mitochondrion] => dATP [mitochondrion] + dGDP [cytoplasm]
   Genes: Slc25a19

445. DUDP transport via ADP antiport
   ADP [mitochondrion] + dUDP [cytoplasm] => ADP [cytoplasm] + dUDP [mitochondrion]
   Genes: Slc25a19

446. DUTP transport via dUDP antiport
   dUDP [mitochondrion] + dUTP [cytoplasm] => dUDP [cytoplasm] + dUTP [mitochondrion]
   Genes: Slc25a19

447. DUDP transport via ATP antiport
   ATP [mitochondrion] + dUDP [cytoplasm] => ATP [cytoplasm] + dUDP [mitochondrion]
   Genes: Slc25a19

448. DTTP transport via dUDP antiport
   dTTP [cytoplasm] + dUDP [mitochondrion] => dTTP [mitochondrion] + dUDP [cytoplasm]
   Genes: Slc25a19

449. DUDP nuclear transport
   dUDP [cytoplasm] <=> dUDP [nucleus]

450. DATP transport via dUDP antiport
   dATP [cytoplasm] + dUDP [mitochondrion] => dATP [mitochondrion] + dUDP [cytoplasm]
   Genes: Slc25a19

451. DCTP transport via dUDP antiport
   dCTP [cytoplasm] + dUDP [mitochondrion] => dCTP [mitochondrion] + dUDP [cytoplasm]
   Genes: Slc25a19

452. DGTP transport via dUDP antiport
   dGTP [cytoplasm] + dUDP [mitochondrion] => dGTP [mitochondrion] + dUDP [cytoplasm]
   Genes: Slc25a19

453. DUTP transport via dTDP antiport
   dTDP [mitochondrion] + dUTP [cytoplasm] => dTDP [cytoplasm] + dUTP [mitochondrion]
   Genes: Slc25a19

454. Deoxynucleotide carrier (dttp), mitochondrial
   dTDP [mitochondrion] + dTTP [cytoplasm] => dTDP [cytoplasm] + dTTP [mitochondrion]
   Genes: Slc25a19

455. DATP transport via dTDP antiport
   dATP [cytoplasm] + dTDP [mitochondrion] => dATP [mitochondrion] + dTDP [cytoplasm]
   Genes: Slc25a19

456. DGTP transport via dTDP antiport
   dGTP [cytoplasm] + dTDP [mitochondrion] => dGTP [mitochondrion] + dTDP [cytoplasm]
   Genes: Slc25a19

457. Fatty acid electroneutral transport
   Sodium [cytoplasm] + octadecenoate (n-C18:1) [cytoplasm] <=> Sodium [extracellular] + octadecenoate (n-C18:1) [extracellular]
   Genes: (Slc27a1) or (Slc27a1)

458. OCDCEAtr
   octadecenoate (n-C18:1) [extracellular] <=> octadecenoate (n-C18:1) [cytoplasm]

459. Fatty acid electroneutral transport
   Sodium [cytoplasm] + octadecanoate (n-C18:0) [cytoplasm] <=> Sodium [extracellular] + octadecanoate (n-C18:0) [extracellular]
   Genes: (Slc27a1) or (Slc27a1)

460. OCDCAtr
   octadecanoate (n-C18:0) [extracellular] <=> octadecanoate (n-C18:0) [cytoplasm]

461. Fatty acid electroneutral transport
   lignoceric acid [cytoplasm] + Sodium [cytoplasm] <=> lignoceric acid [extracellular] + Sodium [extracellular]
   Genes: (Slc27a5) or (Slc27a2)

462. Fatty acid transport via diffusion
   lignoceric acid [extracellular] <=> lignoceric acid [cytoplasm]

463. Fatty acid electroneutral transport
   Sodium [cytoplasm] + nervonic acid [cytoplasm] <=> Sodium [extracellular] + nervonic acid [extracellular]
   Genes: (Slc27a5) or (Slc27a2)

464. Fatty acid transport via diffusion
   nervonic acid [extracellular] <=> nervonic acid [cytoplasm]

465. Glucose transport via membrane vesicle
   D-Glucose [endoplasmic_reticulum] => D-Glucose [extracellular]

466. GLCt1r
   D-Glucose [extracellular] <=> D-Glucose [cytoplasm]
   Genes: (S0001) or (Slc2a4) or (Slc2a9) or (Slc2a12) or (Slc2a1) or (Slc2a6) or (Slc2a8) or (Slc2a2) or (Slc2a7) or (Slc2a9) or (S0001) or (Slc2a3) or (Slc2a10)

467. GLCt2r
   D-Glucose [extracellular] + H+ [extracellular] <=> D-Glucose [cytoplasm] + H+ [cytoplasm]
   Genes: Slc5a2

468. Glucose transport via sodium symport
   D-Glucose [extracellular] + Sodium [extracellular] <=> D-Glucose [cytoplasm] + Sodium [cytoplasm]
   Genes: (Slc5a9) or (Slc5a12) or (Slc5a3) or (Slc5a10) or (Slc5a2)

469. Glucose transport, endoplasmic reticulum
   D-Glucose [cytoplasm] <=> D-Glucose [endoplasmic_reticulum]

470. Glucose transport, Golgi apparatus
   D-Glucose [cytoplasm] <=> D-Glucose [Golgi]
   Genes: Slc2a1

471. L-leucine transport in via sodium symport
   L-Leucine [extracellular] + Sodium [extracellular] => L-Leucine [cytoplasm] + Sodium [cytoplasm]
   Genes: (Slc38a1) or (Slc7a3) or (Slc3a2) or (Slc7a2) or (Slc7a1) or (Slc6a14) or (Slc38a4)

472. Leucine mitochondrial transport
   L-Leucine [cytoplasm] <=> L-Leucine [mitochondrion]

473. L-leucine transport via diffusion
   L-Leucine [extracellular] <=> L-Leucine [cytoplasm]
   Genes: (Slc43a1) or (Slc43a2)

474. Methionine/Leucine exchange (Met in)
   L-Leucine [cytoplasm] + L-Methionine [extracellular] => L-Leucine [extracellular] + L-Methionine [cytoplasm]
   Genes: Slc3a2 and Slc7a5

475. Noradrenaline secretion via secretory vesicle (ATP driven)
   2 ATP [cytoplasm] + 2 H2O [cytoplasm] + 3 Norepinephrine [cytoplasm] => 2 ADP [cytoplasm] + 2 H+ [cytoplasm] + 3 Norepinephrine [extracellular] + 2 Phosphate [cytoplasm]
   Genes: (Slc18a1) or (Slc18a2)

476. NRPPHRt4(2)r
   2 Sodium [extracellular] + Norepinephrine [extracellular] <=> 2 Sodium [cytoplasm] + Norepinephrine [cytoplasm]
   Genes: (Slc6a2) or (Slc6a3)